One subsystem of AGORA2 Escherichia coli O104 H4 str 11 02318, a genome-scale metabolic model of Escherichia coli O104 H4 str 11 02318, version 2.01: 25 reactions and 29 genes.

1. Amylomaltase (maltotriose), EC 2.4.1.25
   Maltose + maltotriose => D-glucose + Maltotetraose  (cytosol)
   Genes: BAE66_RS14285
   MetaNetX MNXR94163

2. beta-glucosidase (methyl-alpha-D-glucoside), EC 3.2.1.21
   H2O + alpha-Methyl-D-glucoside <=> D-glucose + methanol  (cytosol)
   Genes: WP_000871517.1
   MetaNetX MNXR94312

3. beta-glucosidase, EC 3.2.1.21
   H2O + beta-Methylglucoside <=> D-glucose + methanol  (cytosol)
   Genes: WP_000871517.1
   MetaNetX MNXR94313

4. Maltose phosphorylase, EC 2.4.1.8
   Maltose + phosphate <=> beta D-Glucose 1-phosphate + D-glucose  (cytosol)
   Genes: BAE66_RS02115 and BAE66_RS02115
   MetaNetX MNXR93724

5. alpha,alpha-Trehalose:orthophosphate beta-D-glucosyltransferase, EC 2.4.1.64
   phosphate + Trehalose <=> beta D-Glucose 1-phosphate + D-glucose  (cytosol)
   Genes: BAE66_RS02115 and BAE66_RS02115
   MetaNetX MNXR93767

6. Sucrose:sucrose 1F-beta-D-fructosyltransferase
   2 Sucrose <=> 1F-beta-D-Fructosylsucrose + D-glucose  (cytosol)
   Genes: WP_001297200.1 or BAE66_RS25520

7. Amylomaltase (maltotetraose), EC 2.4.1.25
   Maltose + Maltotetraose => D-glucose + maltopentaose  (cytosol)
   Genes: BAE66_RS14285
   MetaNetX MNXR94164

8. Amylomaltase (maltopentaose), EC 2.4.1.25
   Maltose + maltopentaose => D-glucose + Maltohexaose  (cytosol)
   Genes: BAE66_RS14285
   MetaNetX MNXR94165

9. Amylomaltase (maltohexaose), EC 2.4.1.25
   Maltose + Maltohexaose => D-glucose + maltoheptaose  (cytosol)
   Genes: BAE66_RS14285
   MetaNetX MNXR94166

10. Maltodextrin phosphorylase (maltoheptaose), EC 2.4.1.1
   maltoheptaose + phosphate <=> D-Glucose 1-phosphate + Maltohexaose  (cytosol)
   Genes: BAE66_RS14290 or WP_000081909.1
   MetaNetX MNXR39736

11. 3 phospho D glyceroyl phosphate alpha D glucose 1 phosphate 6 phosphotransferase
   3-Phospho-D-glyceroyl phosphate + D-Glucose 1-phosphate <=> 3-Phospho-D-glycerate + Alpha-D-Glucose 1,6-bisphosphate  (cytosol)
   Genes: BAE66_RS17460
   MetaNetX MNXR33785

12. Maltodextrin phosphorylase (maltopentaose), EC 2.4.1.1
   maltopentaose + phosphate <=> D-Glucose 1-phosphate + Maltotetraose  (cytosol)
   Genes: BAE66_RS14290 or WP_000081909.1
   MetaNetX MNXR83380

13. Maltodextrin phosphorylase (maltohexaose), EC 2.4.1.1
   Maltohexaose + phosphate <=> D-Glucose 1-phosphate + maltopentaose  (cytosol)
   Genes: BAE66_RS14290 or WP_000081909.1
   MetaNetX MNXR39735

14. 1,4-beta-D-Glucan glucohydrolase, EC 3.2.1.21
   cellobiose + H2O => 2 D-glucose  (cytosol)
   Genes: WP_000871517.1
   MetaNetX MNXR6106

15. beta-glucoside kinase, cellobiose kinase
   ATP + cellobiose => 6-Phospho-beta-D-glucosyl-(1,4)-D-glucose + ADP + H+  (cytosol)
   Genes: WP_001116554.1 or BAE66_RS00735
   MetaNetX MNXR26477

16. glycogen synthase (ADPGlc), EC 2.4.1.21
   ADP alpha-D-glucoside(2-) => ADP + Glycogen + H+  (cytosol)
   Genes: BAE66_RS14360
   MetaNetX MNXR80378

17. glycogen phosphorylase
   Glycogen + phosphate => D-Glucose 1-phosphate  (cytosol)
   Genes: (WP_000081909.1 or BAE66_RS14290) or (BAE66_RS14355 or WP_000993449.1)
   MetaNetX MNXR93939

18. Alpha-Glucosidase, EC 3.2.1.20
   H2O + Maltose => 2 D-glucose  (cytosol)
   Genes: WP_000695479.1 or BAE66_RS22540 or (WP_000649004.1 or BAE66_RS24120)
   KEGG R00028; MetaNetX MNXR101350

19. maltose-6-phosphate hydrolase, EC 3.2.1.122
   H2O + Maltose 6-phosphate => D-Glucose 6-phosphate + D-glucose  (cytosol)
   MetaNetX MNXR93691

20. alpha,alpha-trehalose-phosphate synthase (UDP-forming), EC 2.4.1.15
   D-Glucose 6-phosphate + UDPglucose => H+ + alpha,alpha-Trehalose 6-phosphate + UDP  (cytosol)
   Genes: BAE66_RS05835
   MetaNetX MNXR69996

21. trehalose-6-phosphate hydrolase, EC 3.2.1.93
   H2O + alpha,alpha-Trehalose 6-phosphate => D-Glucose 6-phosphate + D-glucose  (cytosol)
   Genes: BAE66_RS19450
   MetaNetX MNXR93690

22. trehalose-phosphatase, EC 3.1.3.12
   H2O + alpha,alpha-Trehalose 6-phosphate => phosphate + Trehalose  (cytosol)
   Genes: BAE66_RS05840
   MetaNetX MNXR5121

23. Alpha, Alpha-Trehalase, EC 3.2.1.28
   H2O + Trehalose => 2 D-glucose  (cytosol)
   Genes: (WP_000934203.1 or WP_000841714.1 or BAE66_RS01105) or BAE66_RS14975 or (BAE66_RS03725 or WP_000945924.1)
   KEGG R06103; MetaNetX MNXR95163

24. maltose O-acetyltransferase, EC 2.3.1.79
   Acetyl-CoA + Maltose <=> Acetyl-maltose + CoA  (cytosol)
   Genes: WP_000102564.1 or BAE66_RS22845
   MetaNetX MNXR3392

25. UDPglucose Pyrophosphohydrolase, EC 3.6.1.45, 3.6.1.8, 3.6.1.9
   H2O + UDPglucose => D-Glucose 1-phosphate + 2 H+ + UMP  (cytosol)
   Genes: BAE66_RS22955
   KEGG R00287; MetaNetX MNXR105070

Genes: BAE66_RS14285, WP_000871517.1, WP_001116554.1, BAE66_RS00735, BAE66_RS17460, WP_000081909.1, BAE66_RS14290, BAE66_RS14355, WP_000993449.1, BAE66_RS14360, WP_000695479.1, BAE66_RS22540, WP_000649004.1, BAE66_RS24120, WP_000102564.1, BAE66_RS22845, BAE66_RS02115, WP_001297200.1, BAE66_RS25520, BAE66_RS19450, BAE66_RS05840, BAE66_RS05835, WP_000934203.1, WP_000841714.1, BAE66_RS01105, BAE66_RS14975, BAE66_RS03725, WP_000945924.1, BAE66_RS22955

Subsystem: Starch and sucrose metabolism